D-galactose detoxification in an organism or community that the file does not name
Subsystem of output_orthofinder_from_HS (PaulineGHG/aucomana), a genome-scale metabolic model of an organism or community that the file does not name. It holds 3 reactions and 3 genes.

1. galactokinase (GALACTOKIN-RXN)
   α-D-galactopyranose + ATP <=> H+ + α-D-galactose 1-phosphate + ADP  (cytosol)
   Genes: EC042_0777

2. galactose-1-phosphate uridylyltransferase (UTPHEXPURIDYLYLTRANS-RXN)
   H+ + UTP + α-D-galactose 1-phosphate <=> UDP-α-D-galactose + diphosphate  (cytosol)
   Genes: EC042_0778

3. UDP-glucose 4-epimerase (UDPGLUCEPIM-RXN)
   UDP-α-D-glucose <=> UDP-α-D-galactose  (cytosol)
   Genes: EC042_0779